AGORA2 Desulfovibrio desulfuricans subsp desulfuricans str ATCC 27774: Alanine and aspartate metabolism
Organism: Desulfovibrio desulfuricans subsp desulfuricans str ATCC 27774
8 reactions and 10 genes.

- L-alanine + glyoxylate => Glycine + Pyruvate in the cytosol. Alanine glyoxylate aminotransferase (irreversible) (EC 2.6.1.44), encoded by DDES_RS03400 and DDES_RS03400.
- L-alanine <=> D-alanine in the cytosol. Alanine Racemase (EC 5.1.1.1), encoded by 525146.4.208.peg.
- 2 D-alanine + ATP => ADP + D-Alanyl-D-alanine + H+ + phosphate in the cytosol. D-alanine--D-alanine ligase (EC 6.3.2.4), no gene assigned.
- N(omega)-(L-Arginino)succinate <=> L-arginine + Fumarate in the cytosol. Argininosuccinate Lyase (EC 4.3.2.1), encoded by 525146.4.120_25.peg or 525146.4.1289_26.peg.
- L-aspartate + ATP + L-citrulline => AMP + N(omega)-(L-Arginino)succinate + H+ + Diphosphate in the cytosol. Argininosuccinate Synthase (EC 6.3.4.5), encoded by 525146.4.1291_23.peg.
- L-aspartate + ATP + L-glutamine + H2O => AMP + L-asparagine + L-glutamate + H+ + Diphosphate in the cytosol. Asparagine Synthase (Glutamine-Hydrolysing) (EC 6.3.5.4), encoded by 525146.4.2400_11.peg.
- L-asparagine + H2O => L-aspartate + Ammonium in the cytosol. L-Asparagine Amidohydrolase / Cyanoamino Acid Metabolism / Nitrogen Metabolism Ec:3.5.1.1 Ec:3.5.1.38, encoded by 525146.4.2731_15.peg.
- 2-Oxoglutarate + L-aspartate <=> L-glutamate + Oxaloacetate in the cytosol. Aspartate Transaminase (EC 2.6.1.1), encoded by 525146.4.2038.peg or 525146.4.2440.peg or 525146.4.2617.peg.

Genes: DDES_RS03400, 525146.4.208.peg, 525146.4.120_25.peg, 525146.4.1289_26.peg, 525146.4.1291_23.peg, 525146.4.2400_11.peg, 525146.4.2038.peg, 525146.4.2440.peg, 525146.4.2617.peg, 525146.4.2731_15.peg